agita_genomic (mishakula-group/Dechloromonas_agitata_GSM): hydrogen to fumarate electron transfer
Organism: an organism or community that the file does not name
5 reactions and 4 genes.

reaction | equation | compartment | EC | gene rule | PMID
fumarate reductase | Fumarate-c0 + Menaquinol 8-c0 → Succinate-c0 + Menaquinone 8-c0 | cytosol | 1.3.5.1 | NZ_KI912532_1_2236645_2238426 or NZ_KI912532_1_2238457_2239143 or NZ_KI912532_1_3283462_3284115 or NZ_KI912532_1_3284198_3286096 | -
fumarate reductase complex (i.e. FRD, involved in anaerobic respiration, repressed in aerobic respiration) | Succinate-c0 + Ubiquinone-8-c0 → Fumarate-c0 + Ubiquinol-8-c0 | cytosol | 1.3.5.1 | NZ_KI912532_1_2236645_2238426 or NZ_KI912532_1_2238457_2239143 or NZ_KI912532_1_3283462_3284115 or NZ_KI912532_1_3284198_3286096 | -
fumarate reductase | Fumarate-c0 + 2-Demethylmenaquinol 8-c0 → Succinate-c0 + 2-Demethylmenaquinone 8-c0 | cytosol | 1.3.5.1 | NZ_KI912532_1_2236645_2238426 or NZ_KI912532_1_2238457_2239143 or NZ_KI912532_1_3283462_3284115 or NZ_KI912532_1_3284198_3286096 | -
succinate dehydrogenase (menaquinol 7:0 proton) | Fumarate-c0 [cytosol] + mql7 [extracellular] ⇌ Succinate-c0 [cytosol] + Menaquinone 7-e0 [extracellular] | several | 1.3.5.1 | NZ_KI912532_1_2236645_2238426 or NZ_KI912532_1_2238457_2239143 or NZ_KI912532_1_3283462_3284115 or NZ_KI912532_1_3284198_3286096 | -
succinate dehydrogenase (methylmenaquinol 7: 0proton) | Fumarate-c0 [cytosol] + methymenaquinol 7 [extracellular] → Succinate-c0 [cytosol] + methylmenaquinone 7 [extracellular] | several | 1.3.5.1 | NZ_KI912532_1_2236645_2238426 or NZ_KI912532_1_2238457_2239143 or NZ_KI912532_1_3283462_3284115 or NZ_KI912532_1_3284198_3286096 | -

Genes: NZ_KI912532_1_2236645_2238426, NZ_KI912532_1_2238457_2239143, NZ_KI912532_1_3283462_3284115, NZ_KI912532_1_3284198_3286096